AGORA2 Salmonella enterica subsp enterica serovar Newport str CVM 21539: Purine synthesis
Organism: Salmonella enterica subsp enterica serovar Newport str CVM 21539
13 reactions and 14 genes.

1. adenylsuccinate lyase, EC 4.3.2.2
   N6-(1,2-Dicarboxyethyl)-AMP <=> AMP + Fumarate  (cytosol)
   Genes: (WP_000423763.1 or SEEN539_RS28290) or (SEEN539_RS28290 or WP_000423763.1)

2. adenylosuccinate lyase, EC 4.3.2.2
   (S)-2-[5-Amino-1-(5-phospho-D-ribosyl)imidazole-4-carboxamido]succinate <=> 5-Amino-1-(5-Phospho-D-ribosyl)imidazole-4-carboxamide + Fumarate  (cytosol)
   Genes: (WP_000423763.1 or SEEN539_RS28290) or (SEEN539_RS28290 or WP_000423763.1)

3. Phosphoribosylaminoimidazolecarboxamide Formyltransferase, EC 2.1.2.3
   10-Formyltetrahydrofolate + 5-Amino-1-(5-Phospho-D-ribosyl)imidazole-4-carboxamide <=> 5-Formamido-1-(5-phospho-D-ribosyl)imidazole-4-carboxamide + 5,6,7,8-Tetrahydrofolate  (cytosol)
   Genes: 789644.3.469_12.peg

4. IMP Cyclohydrolase, EC 2.1.2.3, 3.5.4.10
   Water + IMP <=> 5-Formamido-1-(5-phospho-D-ribosyl)imidazole-4-carboxamide  (cytosol)
   Genes: 789644.3.469_12.peg

5. Glutamine Phosphoribosyldiphosphate Amidotransferase, EC 2.4.2.14
   L-glutamine + Water + 5-Phospho-alpha-D-ribose 1-diphosphate => L-glutamate + Diphosphate + 5-Phospho-beta-D-ribosylamine  (cytosol)
   Genes: 789644.3.1209.peg

6. phosphoribosylglycinamide synthetase, EC 6.3.4.13
   ATP + Glycine + 5-Phospho-beta-D-ribosylamine => ADP + N1-(5-Phospho-D-ribosyl)glycinamide + proton + hydrogenphosphate  (cytosol)
   Genes: 789644.3.470.peg

7. phosphoribosylglycinamide formyltransferase, irreversible, EC 2.1.2.2
   10-Formyltetrahydrofolate + N1-(5-Phospho-D-ribosyl)glycinamide => N2-Formyl-N1-(5-phospho-D-ribosyl)glycinamide + proton + 5,6,7,8-Tetrahydrofolate  (cytosol)
   Genes: 789644.3.1071_3.peg or 789644.3.3723_4.peg

8. Phosphoribosylformylglycinamidine Synthase, EC 6.3.5.3
   ATP + N2-Formyl-N1-(5-phospho-D-ribosyl)glycinamide + L-glutamine + Water => ADP + 2-(Formamido)-N1-(5-phospho-D-ribosyl)acetamidine + L-glutamate + proton + hydrogenphosphate  (cytosol)
   Genes: 789644.3.4229_5_6.peg or 789644.3.4229_5_6.peg

9. phosphoribosylaminoimidazole synthase, EC 6.3.3.1
   ATP + 2-(Formamido)-N1-(5-phospho-D-ribosyl)acetamidine => ADP + 5-amino-1-(5-phospho-D-ribosyl)imidazole + 2 proton + hydrogenphosphate  (cytosol)
   Genes: 789644.3.1072_8.peg

10. Phosphoribosylaminoimidazole carboxylase, EC 4.1.1.21
   5-amino-1-(5-phospho-D-ribosyl)imidazole + ATP + Bicarbonate => 5-amino-1-(5-phospho-D-ribosyl)imidazole-4-carboxylate + ADP + proton + hydrogenphosphate  (cytosol)
   Genes: 789644.3.3055_9.peg

11. phosphoribosylaminoimidazolesuccinocarboxamide synthase, EC 6.3.2.6
   5-amino-1-(5-phospho-D-ribosyl)imidazole-4-carboxylate + L-aspartate + ATP => (S)-2-[5-Amino-1-(5-phospho-D-ribosyl)imidazole-4-carboxamido]succinate + ADP + proton + hydrogenphosphate  (cytosol)
   Genes: 789644.3.1087_10.peg

12. GAR transformylase-T, EC 2.1.2.-
   ATP + Formate + N1-(5-Phospho-D-ribosyl)glycinamide => ADP + N2-Formyl-N1-(5-phospho-D-ribosyl)glycinamide + proton + hydrogenphosphate  (cytosol)
   Genes: SEEN539_RS41310 or WP_000173429.1

13. Insosine Kinase, EC 2.7.1.73
   ATP + Inosine => ADP + proton + IMP  (cytosol)
   Genes: SEEN539_RS38405